Nucleotide salvage pathway in Bacteroides vulgatus ERR1204045
Subsystem of AGORA2 Bacteroides vulgatus ERR1204045, a genome-scale metabolic model of Bacteroides vulgatus ERR1204045, version 2.01. It holds 4 reactions and 3 genes.

reaction | equation | compartment | EC | gene rule | PMID
ADPT: Adenine Phosphoribosyltransferase | Adenine + 5-Phospho-alpha-D-ribose 1-diphosphate → AMP + Diphosphate | cytosol | 2.4.2.7, 2.4.2.8 | ERR1204045.contigs.RAST.CDS.2298 | -
GUAPRT: Guanine Phosphoribosyltransferase | Guanine + 5-Phospho-alpha-D-ribose 1-diphosphate → GMP + Diphosphate | cytosol | 2.4.2.22, 2.4.2.7, 2.4.2.8 | ERR1204045.contigs.RAST.CDS.1241 | -
HXPRT: Hypoxanthine Phosphoribosyltransferase (Hypoxanthine) | Hypoxanthine + 5-Phospho-alpha-D-ribose 1-diphosphate → IMP + Diphosphate | cytosol | 2.4.2.8 | ERR1204045.contigs.RAST.CDS.1241 | -
UPPRT: uracil phosphoribosyltransferase | 5-Phospho-alpha-D-ribose 1-diphosphate + uracil → Diphosphate + UMP | cytosol | 2.4.2.9 | unknown gene and ERR1204045.contigs.RAST.CDS.2356 | -